Glycolysis / Gluconeogenesis in Acinetobacter sp. N54.MGS-139
Subsystem of 1637509.0 (lanl/friendlyNets), a genome-scale metabolic model of Acinetobacter sp. N54.MGS-139. It holds 18 reactions and 28 genes.
The model file names no subsystems; reactions are grouped by the subsystem or pathway that their identifiers have in BiGG, VMH, KEGG or MetaCyc, so a group may be only a fragment of its pathway.

reaction | equation | compartment | EC | gene rule | PMID
GTP:oxaloacetate carboxy-lyase (adding GTP;phosphoenolpyruvate-forming) | Oxaloacetate + GTP → CO2 + GDP + Phosphoenolpyruvate | cytosol | 4.1.1.32 | WP_002115528.1 | -
2-phospho-D-glycerate hydro-lyase (phosphoenolpyruvate-forming) | 2-Phospho-D-glycerate ⇌ H2O + Phosphoenolpyruvate | cytosol | 4.2.1.11 | WP_002121066.1 | -
beta-D-Glucose 6-phosphate ketol-isomerase | beta-D-Glucose 6-phosphate ⇌ D-fructose-6-phosphate | cytosol | 5.3.1.9 | WP_017482344.1 | -
(S)-Lactate:NAD+ oxidoreductase | NAD + L-Lactate ⇌ NADH + Pyruvate + H+ | cytosol | 1.1.1.27 | WP_000587282.1 | -
pyruvate:thiamin diphosphate acetaldehydetransferase (decarboxylating) | Pyruvate + TPP + H+ → CO2 + 2-Hydroxyethyl-ThPP | cytosol | 1.2.4.1, 2.2.1.6, 4.1.1.1 | WP_017480613.1 or (WP_002114824.1 and WP_017482044.1) or WP_270894029.1 | -
2-(alpha-Hydroxyethyl)thiamine diphosphate:lipoamide | Lipoamide + 2-Hydroxyethyl-ThPP ⇌ TPP + S-Acetyldihydrolipoamide | cytosol | 1.2.4.1 | WP_270894029.1 | -
rxn00544 | Acetaldehyde + TPP ⇌ 2-Hydroxyethyl-ThPP | cytosol | 4.1.1.1 | WP_017480613.1 | -
acetyl-CoA:enzyme N6-(dihydrolipoyl)lysine S-acetyltransferase | Acetyl-CoA + Dihydrolipoamide ⇌ CoA + S-Acetyldihydrolipoamide | cytosol | 2.3.1.12 | WP_057089830.1 | -
2-Phospho-D-glycerate 2,3-phosphomutase | 2-Phospho-D-glycerate ⇌ 3-Phosphoglycerate | cytosol | 5.4.2.1, 5.4.2.11, 5.4.2.12 | WP_017400161.1 | -
ATP:3-phospho-D-glycerate 1-phosphotransferase | ATP + 3-Phosphoglycerate ⇌ ADP + 1,3-Bisphospho-D-glycerate | cytosol | 2.7.2.3 | WP_017482281.1 | -
D-Glyceraldehyde-3-phosphate:NAD+ oxidoreductase(phosphorylating) | NAD + Phosphate + Glyceraldehyde3-phosphate ⇌ 1,3-Bisphospho-D-glycerate + NADH + H+ | cytosol | 1.2.1.12, 1.2.1.59 | WP_002121544.1 | -
D-Glyceraldehyde-3-phosphate:NADP+ oxidoreductase(phosphorylating) | NADPH + H+ + 1,3-Bisphospho-D-glycerate → NADP + Phosphate + Glyceraldehyde3-phosphate | cytosol | 1.2.1.13, 1.2.1.59 | WP_002118702.1 | -
D-glyceraldehyde-3-phosphate aldose-ketose-isomerase | Glyceraldehyde3-phosphate ⇌ Glycerone-phosphate | cytosol | 5.3.1.1 | WP_017481951.1 | -
Ethanol:NAD+ oxidoreductase | Ethanol + NAD ⇌ NADH + H+ + Acetaldehyde | cytosol | 1.1.1.1, 1.1.1.71 | WP_057090019.1 or WP_017482091.1 or WP_032007445.1 or WP_005073694.1 | -
Acetaldehyde:NAD+ oxidoreductase | H2O + NAD + Acetaldehyde → NADH + Acetate + 2 H+ | cytosol | 1.2.1.3, 1.2.1.5 | WP_002120537.1 or WP_002163169.1 or WP_005803007.1 or WP_270893836.1 or WP_017480612.1 or WP_005079169.1 or WP_078225243.1 | -
Acetate:CoA ligase (AMP-forming) | ATP + CoA + Acetate → PPi + AMP + Acetyl-CoA + H+ | cytosol | 6.2.1.1 | WP_002121838.1 | -
Acetaldehyde:NADP+ oxidoreductase | H2O + NADP + Acetaldehyde ⇌ NADPH + Acetate + 2 H+ | cytosol | 1.2.1.3, 1.2.1.4, 1.2.1.5 | WP_000931662.1 | -
D-glucose 1-epimerase | D-Glucose ⇌ beta-D-Glucose | cytosol | 5.1.3.3 | WP_005802994.1 | -